# Nucleotide metabolism - Acuticoccus sp. I52.16.1
KEGG pathway acut01232
Organism: Acuticoccus sp. I52.16.1 (Prokaryotes > Bacteria > Alphaproteobacteria > Acuticoccus)
Derived from the reference map by orthology, which does not show that the pathway is active here.
Class: Pathway map

Guanine ribonucleotide biosynthesis, IMP => GDP,GTP (module M00050, complete in this genome)
1. IMP => Xanthosine 5'-phosphate. IMP + NAD+ + H2O <=> Xanthosine 5'-phosphate + NADH + H+ (R01130, EC 1.1.1.205). Catalysed by IMP dehydrogenase: guaB (MRB58_02390).
2. Xanthosine 5'-phosphate => GMP. ATP + Xanthosine 5'-phosphate + Ammonia <=> AMP + Diphosphate + GMP (R01230, EC 6.3.5.2). Catalysed by GMP synthase (glutamine-hydrolysing): MRB58_16440, guaA (MRB58_21950). Alternatively: ATP + Xanthosine 5'-phosphate + L-Glutamine + H2O <=> AMP + Diphosphate + GMP + L-Glutamate (R01231, EC 6.3.5.2). Catalysed by GMP synthase (glutamine-hydrolysing): MRB58_16440, guaA.
3. GMP <=> GDP. ATP + GMP <=> ADP + GDP (R00332, EC 2.7.4.8). Catalysed by guanylate kinase: gmk (MRB58_18910).
4. GDP <=> GTP. ATP + GDP <=> ADP + GTP (R00330, EC 2.7.4.6). Catalysed by nucleoside-diphosphate kinase: ndk (MRB58_04585).

Pyrimidine ribonucleotide biosynthesis, UMP => UDP/UTP,CDP/CTP (module M00052, complete in this genome)
1. UMP <=> UDP. ATP + UMP <=> ADP + UDP (R00158, EC 2.7.4.22). Catalysed by uridylate kinase: pyrH (MRB58_00955).
2. UDP <=> UTP. ATP + UDP <=> ADP + UTP (R00156, EC 2.7.4.6). Catalysed by nucleoside-diphosphate kinase: ndk.
3. UTP => CTP. ATP + UTP + Ammonia <=> ADP + Orthophosphate + CTP (R00571, EC 6.3.4.2). Catalysed by CTP synthase: MRB58_03500. Alternatively: ATP + UTP + L-Glutamine + H2O <=> ADP + Orthophosphate + CTP + L-Glutamate (R00573, EC 6.3.4.2). Catalysed by CTP synthase: MRB58_03500.
4. CTP <=> CDP. ATP + CDP <=> ADP + CTP (R00570, EC 2.7.4.6). Catalysed by nucleoside-diphosphate kinase: ndk.

Adenine ribonucleotide degradation, AMP => Urate (module M00958, complete in this genome)
1. AMP => IMP. Reaction R00181. No gene is listed for this step.
2. IMP => Inosine. IMP + H2O <=> Inosine + Orthophosphate (R01126, EC 3.1.3.5). Catalysed by 5'/3'-nucleotidase: surE (MRB58_19775).
3. From the substrate of step 1: AMP => Adenosine. AMP + H2O <=> Adenosine + Orthophosphate (R00183, EC 3.1.3.5). Catalysed by 5'/3'-nucleotidase: surE.
4. Adenosine => Inosine. Adenosine + H2O <=> Inosine + Ammonia (R01560, EC 3.5.4.4). Catalysed by purine-nucleoside/S-methyl-5'-thioadenosine phosphorylase / adenosine deaminase: pgeF (MRB58_18765).
5. Inosine <=> Hypoxanthine. Inosine + Orthophosphate <=> Hypoxanthine + alpha-D-Ribose 1-phosphate (R01863, EC 2.4.2.1). Catalysed by purine-nucleoside/S-methyl-5'-thioadenosine phosphorylase / adenosine deaminase: pgeF.
6. Hypoxanthine => Xanthine. Hypoxanthine + NAD+ + H2O <=> Xanthine + NADH + H+ (R01768, EC 1.17.1.4). Catalysed by xanthine dehydrogenase YagR molybdenum-binding subunit: MRB58_14575, MRB58_19050, MRB58_20050; xanthine dehydrogenase YagS FAD-binding subunit: MRB58_14580, MRB58_19045, MRB58_20055; xanthine dehydrogenase small subunit: xdhA (MRB58_16220); xanthine dehydrogenase large subunit: xdhB (MRB58_09170); xanthine dehydrogenase YagT iron-sulfur-binding subunit: paoA (MRB58_14585), MRB58_19040, MRB58_20060.
7. Xanthine => Urate. Xanthine + NAD+ + H2O <=> Urate + NADH + H+ (R02103, EC 1.17.1.4). Catalysed by xanthine dehydrogenase YagR molybdenum-binding subunit: MRB58_14575, MRB58_19050, MRB58_20050; xanthine dehydrogenase YagS FAD-binding subunit: MRB58_14580, MRB58_19045, MRB58_20055; xanthine dehydrogenase small subunit: xdhA; xanthine dehydrogenase large subunit: xdhB; xanthine dehydrogenase YagT iron-sulfur-binding subunit: paoA, MRB58_19040, MRB58_20060.

Adenine ribonucleotide biosynthesis, IMP => ADP,ATP (module M00049, complete in this genome)
1. IMP => N6-(1,2-Dicarboxyethyl)-AMP. GTP + IMP + L-Aspartate <=> GDP + Orthophosphate + N6-(1,2-Dicarboxyethyl)-AMP (R01135, EC 6.3.4.4). Catalysed by adenylosuccinate synthase: MRB58_13750.
2. N6-(1,2-Dicarboxyethyl)-AMP => AMP. N6-(1,2-Dicarboxyethyl)-AMP <=> Fumarate + AMP (R01083, EC 4.3.2.2). Catalysed by adenylosuccinate lyase: purB (MRB58_20640).
3. AMP <=> ADP. ATP + AMP <=> 2 ADP (R00127, EC 2.7.4.3). Catalysed by adenylate kinase: MRB58_05115.
4. ADP <=> ATP. ATP + NDP <=> ADP + Nucleoside triphosphate (R00331, EC 2.7.4.6). Catalysed by nucleoside-diphosphate kinase: ndk.

Guanine ribonucleotide degradation, GMP => Urate (module M00959, complete in this genome)
1. GMP => Guanosine. GMP + H2O <=> Guanosine + Orthophosphate (R01227, EC 3.1.3.5). Catalysed by 5'/3'-nucleotidase: surE.
2. Guanosine <=> Guanine. Guanosine + Orthophosphate <=> Guanine + alpha-D-Ribose 1-phosphate (R02147, EC 2.4.2.1). Catalysed by purine-nucleoside/S-methyl-5'-thioadenosine phosphorylase / adenosine deaminase: pgeF.
3. Guanine => Xanthine. Guanine + H2O <=> Xanthine + Ammonia (R01676, EC 3.5.4.3). Catalysed by guanine deaminase: MRB58_09205.
4. Xanthine => Urate. Reaction R02103 (MRB58_14575, MRB58_19050, MRB58_20050, MRB58_14580, MRB58_19045, MRB58_20055, xdhA, xdhB, paoA, MRB58_19040, MRB58_20060), as in step 7 of module M00958.

Deoxyribonucleotide biosynthesis, ADP/GDP/CDP/UDP => dATP/dGTP/dCTP/dUTP (module M00053, partly present)
1. ADP => dADP. dADP + Thioredoxin disulfide + H2O <=> Thioredoxin + ADP (R02017, EC 1.17.4.1). Catalysed by ribonucleoside-diphosphate reductase alpha chain: MRB58_21600.
2. dADP <=> dATP. ATP + dADP <=> ADP + dATP (R01137, EC 2.7.4.6). Catalysed by nucleoside-diphosphate kinase: ndk.
3. New starting compound: GDP => dGDP. dGDP + Thioredoxin disulfide + H2O <=> GDP + Thioredoxin (R02019, EC 1.17.4.1). Catalysed by ribonucleoside-diphosphate reductase alpha chain: MRB58_21600.
4. dGDP <=> dGTP. ATP + dGDP <=> ADP + dGTP (R01857, EC 2.7.4.6). Catalysed by nucleoside-diphosphate kinase: ndk.
5. New starting compound: CDP => dCDP. dCDP + Thioredoxin disulfide + H2O <=> Thioredoxin + CDP (R02024, EC 1.17.4.1). Catalysed by ribonucleoside-diphosphate reductase alpha chain: MRB58_21600.
6. dCDP <=> dCTP. ATP + dCDP <=> ADP + dCTP (R02326, EC 2.7.4.6). Catalysed by nucleoside-diphosphate kinase: ndk.
7. New starting compound: UDP <=> dUDP. dUDP + Thioredoxin disulfide + H2O <=> Thioredoxin + UDP (R02018, EC 1.17.4.1). Catalysed by ribonucleoside-diphosphate reductase alpha chain: MRB58_21600.
8. dUDP <=> dUTP. ATP + dUDP <=> ADP + dUTP (R02331, EC 2.7.4.6). Catalysed by nucleoside-diphosphate kinase: ndk.

Pyrimidine deoxyribonucleotide biosynthesis, UDP => dTTP (module M00938, partly present)
1. UDP <=> dUDP. Reaction R02018 (MRB58_21600), as in step 7 of module M00053.
2. dUDP <=> dUTP. Reaction R02331 (ndk), as in step 8 of module M00053.
3. dUTP => dUMP. dUTP + H2O <=> dUMP + Diphosphate (R02100, EC 3.6.1.23). Catalysed by dUTP diphosphatase: dut (MRB58_09645).
4. dUMP => dTMP. dUMP + 5,10-Methylenetetrahydrofolate <=> Dihydrofolate + dTMP (R02101, EC 2.1.1.45). Catalysed by thymidylate synthase: MRB58_20275.
5. dTMP => dTDP. ATP + dTMP <=> ADP + dTDP (R02094, EC 2.7.4.9). Catalysed by dTMP kinase: tmk (MRB58_22635).
6. dTDP <=> dTTP. ATP + dTDP <=> ADP + dTTP (R02093, EC 2.7.4.6). Catalysed by nucleoside-diphosphate kinase: ndk.

Further reactions
Adenine <=> AMP. AMP + Diphosphate <=> Adenine + 5-Phospho-alpha-D-ribose 1-diphosphate (R00190, EC 2.4.2.7). Catalysed by adenine phosphoribosyltransferase: MRB58_02850.
dGTP => Deoxyguanosine. dGTP + H2O <=> Deoxyguanosine + Triphosphate (R01856, EC 3.1.5.1). Catalysed by dGTPase: MRB58_22400.
dGMP => Deoxyguanosine. dGMP + H2O <=> Deoxyguanosine + Orthophosphate (R01968, EC 3.1.3.5, 3.1.3.89). Catalysed by 5'/3'-nucleotidase: surE; 5'-nucleotidase: MRB58_06585.
Guanine => GMP. GMP + Diphosphate <=> Guanine + 5-Phospho-alpha-D-ribose 1-diphosphate (R01229, EC 2.4.2.22). Catalysed by xanthine phosphoribosyltransferase: gpt (MRB58_18565).
dGMP <=> dGDP. ATP + dGMP <=> ADP + dGDP (R02090, EC 2.7.4.8). Catalysed by guanylate kinase: gmk.
Cytosine => Uracil. Cytosine + H2O <=> Uracil + Ammonia (R00974, EC 3.5.4.1). Catalysed by cytosine/creatinine deaminase: MRB58_06450, MRB58_06745, MRB58_18950.
Uracil => UMP. UMP + Diphosphate <=> Uracil + 5-Phospho-alpha-D-ribose 1-diphosphate (R00966, EC 2.4.2.9). Catalysed by uracil phosphoribosyltransferase: upp (MRB58_02620).
UMP => Uridine. UMP + H2O <=> Uridine + Orthophosphate (R00963, EC 3.1.3.5). Catalysed by 5'/3'-nucleotidase: surE.
CMP => Cytidine. CMP + H2O <=> Cytidine + Orthophosphate (R00511, EC 3.1.3.5). Catalysed by 5'/3'-nucleotidase: surE.
CMP <=> CDP. ATP + CMP <=> ADP + CDP (R00512, EC 2.7.4.25). Catalysed by CMP/dCMP kinase: cmk (MRB58_16985).
Cytidine => Uridine. Cytidine + H2O <=> Uridine + Ammonia (R01878, EC 3.5.4.5). Catalysed by cytidine deaminase: MRB58_04635.
dUMP => dUDP. ATP + dUMP <=> ADP + dUDP (R02098, EC 2.7.4.9). Catalysed by dTMP kinase: tmk.
dUMP => Deoxyuridine. dUMP + H2O <=> Deoxyuridine + Orthophosphate (R02102, EC 3.1.3.5, 3.1.3.89). Catalysed by 5'/3'-nucleotidase: surE; 5'-nucleotidase: MRB58_06585.
dCMP => Deoxycytidine. dCMP + H2O <=> Deoxycytidine + Orthophosphate (R01664, EC 3.1.3.5, 3.1.3.89). Catalysed by 5'/3'-nucleotidase: surE; 5'-nucleotidase: MRB58_06585.
dCMP <=> dCDP. ATP + dCMP <=> ADP + dCDP (R01665, EC 2.7.4.25). Catalysed by CMP/dCMP kinase: cmk.
Deoxycytidine => Deoxyuridine. Deoxycytidine + H2O <=> Deoxyuridine + Ammonia (R02485, EC 3.5.4.5). Catalysed by cytidine deaminase: MRB58_04635.
dCTP => dUTP. dCTP + H2O <=> dUTP + Ammonia (R02325, EC 3.5.4.13). Catalysed by dCTP deaminase: MRB58_14925.
dTMP => Thymidine. dTMP + H2O <=> Thymidine + Orthophosphate (R01569, EC 3.1.3.5, 3.1.3.89). Catalysed by 5'/3'-nucleotidase: surE; 5'-nucleotidase: MRB58_06585.
Thymidine <=> Thymine. Thymidine + Orthophosphate <=> Thymine + 2-Deoxy-D-ribose 1-phosphate (R01570, EC 2.4.2.4). Catalysed by thymidine phosphorylase: phnN (MRB58_15095).
dTTP => dTMP. dTTP + H2O <=> dTMP + Diphosphate (R11323, EC 3.6.1.9). Catalysed by nucleoside triphosphate diphosphatase: mazG (MRB58_22660).
Adenosine <=> Adenine. Adenosine + Orthophosphate <=> Adenine + alpha-D-Ribose 1-phosphate (R01561, EC 2.4.2.1). Catalysed by purine-nucleoside/S-methyl-5'-thioadenosine phosphorylase / adenosine deaminase: pgeF.
Xanthine => Xanthosine 5'-phosphate. Xanthosine 5'-phosphate + Diphosphate <=> Xanthine + 5-Phospho-alpha-D-ribose 1-diphosphate (R02142, EC 2.4.2.22). Catalysed by xanthine phosphoribosyltransferase: gpt.
Xanthosine 5'-phosphate => Xanthosine. Xanthosine 5'-phosphate + H2O <=> Xanthosine + Orthophosphate (R02719, EC 3.1.3.5). Catalysed by 5'/3'-nucleotidase: surE.
ATP => AMP. ATP + H2O <=> AMP + Diphosphate (R00087, EC 3.6.1.9). Catalysed by nucleoside triphosphate diphosphatase: mazG.
GTP => GMP. GTP + H2O <=> GMP + Diphosphate (R00426, EC 3.6.1.9). Catalysed by nucleoside triphosphate diphosphatase: mazG.
UTP => UMP. UTP + H2O <=> UMP + Diphosphate (R00662, EC 3.6.1.9). Catalysed by nucleoside triphosphate diphosphatase: mazG.
CTP => CMP. CTP + H2O <=> CMP + Diphosphate (R00515, EC 3.6.1.9). Catalysed by nucleoside triphosphate diphosphatase: mazG.
XTP => Xanthosine 5'-phosphate. XTP + H2O <=> Xanthosine 5'-phosphate + Diphosphate (R02720, EC 3.6.1.66). Catalysed by XTP/dITP diphosphohydrolase: rdgB (MRB58_10180).
dIDP <=> dITP. ATP + dIDP <=> ADP + dITP (R03530, EC 2.7.4.6). Catalysed by nucleoside-diphosphate kinase: ndk.
dITP => 2'-Deoxyinosine 5'-phosphate. dITP + H2O <=> 2'-Deoxyinosine 5'-phosphate + Diphosphate (R03531, EC 3.6.1.66). Catalysed by XTP/dITP diphosphohydrolase: rdgB.
2'-Deoxyinosine 5'-phosphate => Deoxyinosine. 2'-Deoxyinosine 5'-phosphate + H2O <=> Deoxyinosine + Orthophosphate (R12958, EC 3.1.3.5, 3.1.3.89). Catalysed by 5'/3'-nucleotidase: surE; 5'-nucleotidase: MRB58_06585.
IDP <=> ITP. ATP + IDP <=> ADP + ITP (R00722, EC 2.7.4.6). Catalysed by nucleoside-diphosphate kinase: ndk.
dAMP <=> dADP. ATP + dAMP <=> ADP + dADP (R01547, EC 2.7.4.3). Catalysed by adenylate kinase: MRB58_05115.
dAMP => Deoxyadenosine. dAMP + H2O <=> Deoxyadenosine + Orthophosphate (R02088, EC 3.1.3.5, 3.1.3.89). Catalysed by 5'/3'-nucleotidase: surE; 5'-nucleotidase: MRB58_06585.

Modules complete in this genome
Adenine ribonucleotide biosynthesis, IMP => ADP,ATP (M00049)
Guanine ribonucleotide biosynthesis, IMP => GDP,GTP (M00050)
Pyrimidine ribonucleotide biosynthesis, UMP => UDP/UTP,CDP/CTP (M00052)
Guanine ribonucleotide degradation, GMP => Urate (M00959)
Adenine ribonucleotide degradation, AMP => Urate (M00958)
